Organism: Homo sapiens
Category: Metabolic

## Description
A triglyceride (TG, triacylglycerol, TAG, or triacylglyceride) is an ester derived from glycerol and three fatty acids. Triglycerides are the main constituents of body fat in humans and other animals, as well as vegetable fat. They are also present in the blood to enable the bidirectional transference of adipose fat and blood glucose from the liver, and are a major component of human skin oils. (Wikipedia) De novo biosynthesis of triglycerides is also known as the phosphatidic acid pathway, and it is mainly associated with the liver and adipose tissue. All membrane-localized enzymes are coloured dark green in the image. First, dihydroxyacetone phosphate (or glycerone phosphate) from glycolysis is used by the cytosolic enzyme glycerol-3-phosphate dehydrogenase [NAD(+)] to synthesize sn-glycerol 3-phosphate. Second, the mitochondrial outer membrane enzyme glycerol-3-phosphate acyltransferase esterifies an acyl-group to the sn-1 position of sn-glycerol 3-phosphate to form 1-acyl-sn-glycerol 3-phosphate (lysophosphatidic acid or LPA). The next three steps are localized to the endoplasmic reticulum membrane. The enzyme 1-acyl-sn-glycerol-3-phosphate acyltransferase converts LPA into phosphatidic acid (1,2-diacyl-sn-glycerol 3-phosphate) by esterifying an acyl-group to the sn-2 position of the glycerol backbone. Next, magnesium-dependent phosphatidate phosphatase catalyzes the conversion of phosphatidic acid into diacylglycerol. Last, the enzyme diacylglycerol O-acyltransferase synthesizes triacylglycerol from diacylglycerol and a fatty acyl-CoA.

## Steps
1. NADH + Dihydroxyacetone phosphate + Hydrogen Ion => NAD + Glycerol 3-phosphate; catalyst: Glycerol-3-phosphate dehydrogenase [NAD(+)], cytoplasmic (GPD1)
2. Anteisopentacosanoyl-CoA + Glycerol 3-phosphate => Coenzyme A + LPA(a-25:0/0:0); catalyst: Glycerol-3-phosphate acyltransferase 1, mitochondrial (GPAM)
3. LPA(a-25:0/0:0) + Isoheneicosanoyl-CoA => Coenzyme A + PA(a-25:0/i-21:0); catalyst: 1-acyl-sn-glycerol-3-phosphate acyltransferase alpha (AGPAT1)
4. PA(a-25:0/i-21:0) + Water => DG(a-25:0/i-21:0/0:0) + Phosphate; catalyst: Phosphatidate phosphatase LPIN1 (LPIN1)
5. DG(a-25:0/i-21:0/0:0) + Tetradecanoyl-CoA => Coenzyme A + TG(a-25:0/i-21:0/14:0); catalyst: Diacylglycerol O-acyltransferase 1 (DGAT1)

## Linked pathways
Glycolysis via Dihydroxyacetone phosphate

## Proteins
Glycerol-3-phosphate acyltransferase 1, mitochondrial (GPAM, Q9HCL2); Glycerol-3-phosphate dehydrogenase [NAD(+)], cytoplasmic (GPD1, P21695); 1-acyl-sn-glycerol-3-phosphate acyltransferase alpha (AGPAT1, Q99943); Diacylglycerol O-acyltransferase 1 (DGAT1, O75907); Phosphatidate phosphatase LPIN1 (LPIN1, Q14693)

## Metabolites
Anteisopentacosanoyl-CoA; Coenzyme A; DG(a-25:0/i-21:0/0:0); Dihydroxyacetone phosphate; Glycerol 3-phosphate; Hydrogen Ion; Isoheneicosanoyl-CoA; LPA(a-25:0/0:0); NAD; NADH; PA(a-25:0/i-21:0); Phosphate; TG(a-25:0/i-21:0/14:0); Tetradecanoyl-CoA; Water

## References
PMID 18238778, PMID 21873652, PMID 16214399, PMID 8944226, PMID 24549054, PMID 7772607, PMID 14702039, PMID 17974005

Pathway: De Novo Triacylglycerol Biosynthesis TG(a-25:0/i-21:0/14:0) (SMP0039522, PW040426)